Pathway: Metabolic pathways - Niabella yanshanensis (part 1 of 7)
KEGG pathway nyn01100
Organism: Niabella yanshanensis (Prokaryotes > Bacteria > Bacteroidota > Niabella)
Derived from the reference map by orthology, which does not show that the pathway is active here.
Class: Pathway map

## Fatty acid biosynthesis, elongation (module M00083, complete in this genome)
Step 1: Acetyl-[acyl-carrier protein] + Malonyl-[acyl-carrier protein] <=> Acetoacetyl-[acp]. Acetyl-[acyl-carrier protein] + Malonyl-[acyl-carrier protein] <=> Acetoacetyl-[acp] + CO2 + Acyl-carrier protein (R04355, EC 2.3.1.179, 2.3.1.41). Catalysed by 3-oxoacyl-[acyl-carrier-protein] synthase I: U0035_12665, U0035_13730, U0035_13760, U0035_13885; 3-oxoacyl-[acyl-carrier-protein] synthase II: fabF (U0035_07615), fabF (U0035_10135).
Step 2: Acetoacetyl-[acp] <=> (3R)-3-Hydroxybutanoyl-[acyl-carrier protein]. (3R)-3-Hydroxybutanoyl-[acyl-carrier protein] + NADP+ <=> Acetoacetyl-[acp] + NADPH + H+ (R04533, EC 1.1.1.100). Catalysed by 3-oxoacyl-[acyl-carrier protein] reductase: fabG (U0035_13440), fabG (U0035_17195), U0035_17625.
Step 3: (3R)-3-Hydroxybutanoyl-[acyl-carrier protein] <=> But-2-enoyl-[acyl-carrier protein]. (3R)-3-Hydroxybutanoyl-[acyl-carrier protein] <=> But-2-enoyl-[acyl-carrier protein] + H2O (R04428, EC 4.2.1.59). Catalysed by 3-hydroxyacyl-[acyl-carrier-protein] dehydratase: U0035_13840; UDP-3-O-[3-hydroxymyristoyl] N-acetylglucosamine deacetylase / 3-hydroxyacyl-[acyl-carrier-protein] dehydratase: U0035_09400.
Step 4: But-2-enoyl-[acyl-carrier protein] <=> Butyryl-[acp]. Butyryl-[acp] + NAD+ <=> But-2-enoyl-[acyl-carrier protein] + NADH + H+ (R04429, EC 1.3.1.9). Catalysed by enoyl-[acyl-carrier protein] reductase I: U0035_06135; enoyl-[acyl-carrier protein] reductase II: U0035_04770. Alternatively: Butyryl-[acp] + NADP+ <=> But-2-enoyl-[acyl-carrier protein] + NADPH + H+ (R04430, EC 1.3.1.10). Catalysed by enoyl-[acyl-carrier protein] reductase I: U0035_06135.
Step 5: Butyryl-[acp] + Malonyl-[acyl-carrier protein] <=> 3-Oxohexanoyl-[acp]. Butyryl-[acp] + Malonyl-[acyl-carrier protein] <=> 3-Oxohexanoyl-[acp] + CO2 + Acyl-carrier protein (R04952, EC 2.3.1.179, 2.3.1.41). Catalysed by 3-oxoacyl-[acyl-carrier-protein] synthase I: U0035_12665, U0035_13730, U0035_13760, U0035_13885; 3-oxoacyl-[acyl-carrier-protein] synthase II: fabF.
Step 6: 3-Oxohexanoyl-[acp] <=> (3R)-3-Hydroxyhexanoyl-[acyl-carrier protein]. (3R)-3-Hydroxyhexanoyl-[acyl-carrier protein] + NADP+ <=> 3-Oxohexanoyl-[acp] + NADPH + H+ (R04953, EC 1.1.1.100). Catalysed by 3-oxoacyl-[acyl-carrier protein] reductase: fabG, U0035_17625.
Step 7: (3R)-3-Hydroxyhexanoyl-[acyl-carrier protein] <=> trans-Hex-2-enoyl-[acp]. (3R)-3-Hydroxyhexanoyl-[acyl-carrier protein] <=> trans-Hex-2-enoyl-[acp] + H2O (R04954, EC 4.2.1.59). Catalysed by 3-hydroxyacyl-[acyl-carrier-protein] dehydratase: U0035_13840; UDP-3-O-[3-hydroxymyristoyl] N-acetylglucosamine deacetylase / 3-hydroxyacyl-[acyl-carrier-protein] dehydratase: U0035_09400.
Step 8: trans-Hex-2-enoyl-[acp] <=> Hexanoyl-[acp]. Hexanoyl-[acp] + NAD+ <=> trans-Hex-2-enoyl-[acp] + NADH + H+ (R04955, EC 1.3.1.9). Catalysed by enoyl-[acyl-carrier protein] reductase I: U0035_06135; enoyl-[acyl-carrier protein] reductase II: U0035_04770. Alternatively: Hexanoyl-[acp] + NADP+ <=> trans-Hex-2-enoyl-[acp] + NADPH + H+ (R04956, EC 1.3.1.10). Catalysed by enoyl-[acyl-carrier protein] reductase I: U0035_06135.
Step 9: Hexanoyl-[acp] + Malonyl-[acyl-carrier protein] <=> 3-Oxooctanoyl-[acp]. Hexanoyl-[acp] + Malonyl-[acyl-carrier protein] <=> 3-Oxooctanoyl-[acp] + CO2 + Acyl-carrier protein (R04957, EC 2.3.1.179, 2.3.1.41). Catalysed by 3-oxoacyl-[acyl-carrier-protein] synthase I: U0035_12665, U0035_13730, U0035_13760, U0035_13885; 3-oxoacyl-[acyl-carrier-protein] synthase II: fabF.
Step 10: 3-Oxooctanoyl-[acp] <=> (3R)-3-Hydroxyoctanoyl-[acyl-carrier protein]. (3R)-3-Hydroxyoctanoyl-[acyl-carrier protein] + NADP+ <=> 3-Oxooctanoyl-[acp] + NADPH + H+ (R04536, EC 1.1.1.100). Catalysed by 3-oxoacyl-[acyl-carrier protein] reductase: fabG, U0035_17625.
Step 11: (3R)-3-Hydroxyoctanoyl-[acyl-carrier protein] <=> trans-Oct-2-enoyl-[acp]. (3R)-3-Hydroxyoctanoyl-[acyl-carrier protein] <=> trans-Oct-2-enoyl-[acp] + H2O (R04537, EC 4.2.1.59). Catalysed by 3-hydroxyacyl-[acyl-carrier-protein] dehydratase: U0035_13840; UDP-3-O-[3-hydroxymyristoyl] N-acetylglucosamine deacetylase / 3-hydroxyacyl-[acyl-carrier-protein] dehydratase: U0035_09400.
Step 12: trans-Oct-2-enoyl-[acp] <=> Octanoyl-[acp]. Octanoyl-[acp] + NAD+ <=> trans-Oct-2-enoyl-[acp] + NADH + H+ (R04958, EC 1.3.1.9). Catalysed by enoyl-[acyl-carrier protein] reductase I: U0035_06135; enoyl-[acyl-carrier protein] reductase II: U0035_04770. Alternatively: Octanoyl-[acp] + NADP+ <=> trans-Oct-2-enoyl-[acp] + NADPH + H+ (R04959, EC 1.3.1.10). Catalysed by enoyl-[acyl-carrier protein] reductase I: U0035_06135.
Step 13: Octanoyl-[acp] + Malonyl-[acyl-carrier protein] <=> 3-Oxodecanoyl-[acp]. Octanoyl-[acp] + Malonyl-[acyl-carrier protein] <=> 3-Oxodecanoyl-[acp] + CO2 + Acyl-carrier protein (R04960, EC 2.3.1.179, 2.3.1.41). Catalysed by 3-oxoacyl-[acyl-carrier-protein] synthase I: U0035_12665, U0035_13730, U0035_13760, U0035_13885; 3-oxoacyl-[acyl-carrier-protein] synthase II: fabF.
Step 14: 3-Oxodecanoyl-[acp] <=> (3R)-3-Hydroxydecanoyl-[acyl-carrier protein]. (3R)-3-Hydroxydecanoyl-[acyl-carrier protein] + NADP+ <=> 3-Oxodecanoyl-[acp] + NADPH (R04534, EC 1.1.1.100). Catalysed by 3-oxoacyl-[acyl-carrier protein] reductase: fabG, U0035_17625.
Step 15: (3R)-3-Hydroxydecanoyl-[acyl-carrier protein] <=> trans-Dec-2-enoyl-[acp]. (3R)-3-Hydroxydecanoyl-[acyl-carrier protein] <=> trans-Dec-2-enoyl-[acp] + H2O (R04535, EC 4.2.1.59). Catalysed by 3-hydroxyacyl-[acyl-carrier-protein] dehydratase: U0035_13840; UDP-3-O-[3-hydroxymyristoyl] N-acetylglucosamine deacetylase / 3-hydroxyacyl-[acyl-carrier-protein] dehydratase: U0035_09400.
Step 16: trans-Dec-2-enoyl-[acp] <=> Decanoyl-[acp]. Decanoyl-[acp] + NAD+ <=> trans-Dec-2-enoyl-[acp] + NADH + H+ (R04961, EC 1.3.1.9). Catalysed by enoyl-[acyl-carrier protein] reductase I: U0035_06135; enoyl-[acyl-carrier protein] reductase II: U0035_04770. Alternatively: Decanoyl-[acp] + NADP+ <=> trans-Dec-2-enoyl-[acp] + NADPH + H+ (R04962, EC 1.3.1.10). Catalysed by enoyl-[acyl-carrier protein] reductase I: U0035_06135.
Step 17: Decanoyl-[acp] + Malonyl-[acyl-carrier protein] <=> 3-Oxododecanoyl-[acp]. Decanoyl-[acp] + Malonyl-[acyl-carrier protein] <=> 3-Oxododecanoyl-[acp] + CO2 + Acyl-carrier protein (R04963, EC 2.3.1.179, 2.3.1.41). Catalysed by 3-oxoacyl-[acyl-carrier-protein] synthase I: U0035_12665, U0035_13730, U0035_13760, U0035_13885; 3-oxoacyl-[acyl-carrier-protein] synthase II: fabF.
Step 18: 3-Oxododecanoyl-[acp] <=> (3R)-3-Hydroxydodecanoyl-[acyl-carrier protein]. (3R)-3-Hydroxydodecanoyl-[acyl-carrier protein] + NADP+ <=> 3-Oxododecanoyl-[acp] + NADPH + H+ (R04964, EC 1.1.1.100). Catalysed by 3-oxoacyl-[acyl-carrier protein] reductase: fabG, U0035_17625.
Step 19: (3R)-3-Hydroxydodecanoyl-[acyl-carrier protein] <=> trans-Dodec-2-enoyl-[acp]. (3R)-3-Hydroxydodecanoyl-[acyl-carrier protein] <=> trans-Dodec-2-enoyl-[acp] + H2O (R04965, EC 4.2.1.59). Catalysed by 3-hydroxyacyl-[acyl-carrier-protein] dehydratase: U0035_13840; UDP-3-O-[3-hydroxymyristoyl] N-acetylglucosamine deacetylase / 3-hydroxyacyl-[acyl-carrier-protein] dehydratase: U0035_09400.
Step 20: trans-Dodec-2-enoyl-[acp] <=> Dodecanoyl-[acyl-carrier protein]. Dodecanoyl-[acyl-carrier protein] + NAD+ <=> trans-Dodec-2-enoyl-[acp] + NADH + H+ (R04724, EC 1.3.1.9). Catalysed by enoyl-[acyl-carrier protein] reductase I: U0035_06135; enoyl-[acyl-carrier protein] reductase II: U0035_04770. Alternatively: Dodecanoyl-[acyl-carrier protein] + NADP+ <=> trans-Dodec-2-enoyl-[acp] + NADPH + H+ (R04725, EC 1.3.1.10). Catalysed by enoyl-[acyl-carrier protein] reductase I: U0035_06135.
Step 21: Dodecanoyl-[acyl-carrier protein] + Malonyl-[acyl-carrier protein] <=> 3-Oxotetradecanoyl-[acp]. Dodecanoyl-[acyl-carrier protein] + Malonyl-[acyl-carrier protein] <=> 3-Oxotetradecanoyl-[acp] + CO2 + Acyl-carrier protein (R04726, EC 2.3.1.179, 2.3.1.41). Catalysed by 3-oxoacyl-[acyl-carrier-protein] synthase I: U0035_12665, U0035_13730, U0035_13760, U0035_13885; 3-oxoacyl-[acyl-carrier-protein] synthase II: fabF.
Step 22: 3-Oxotetradecanoyl-[acp] <=> (3R)-3-Hydroxytetradecanoyl-[acyl-carrier protein]. (3R)-3-Hydroxytetradecanoyl-[acyl-carrier protein] + NADP+ <=> 3-Oxotetradecanoyl-[acp] + NADPH + H+ (R04566, EC 1.1.1.100). Catalysed by 3-oxoacyl-[acyl-carrier protein] reductase: fabG, U0035_17625.
Step 23: (3R)-3-Hydroxytetradecanoyl-[acyl-carrier protein] <=> trans-Tetradec-2-enoyl-[acp]. (3R)-3-Hydroxytetradecanoyl-[acyl-carrier protein] <=> trans-Tetradec-2-enoyl-[acp] + H2O (R04568, EC 4.2.1.59). Catalysed by 3-hydroxyacyl-[acyl-carrier-protein] dehydratase: U0035_13840; UDP-3-O-[3-hydroxymyristoyl] N-acetylglucosamine deacetylase / 3-hydroxyacyl-[acyl-carrier-protein] dehydratase: U0035_09400.
Step 24: trans-Tetradec-2-enoyl-[acp] <=> Tetradecanoyl-[acp]. Tetradecanoyl-[acp] + NAD+ <=> trans-Tetradec-2-enoyl-[acp] + NADH + H+ (R04966, EC 1.3.1.9). Catalysed by enoyl-[acyl-carrier protein] reductase I: U0035_06135; enoyl-[acyl-carrier protein] reductase II: U0035_04770. Alternatively: Tetradecanoyl-[acp] + NADP+ <=> trans-Tetradec-2-enoyl-[acp] + NADPH + H+ (R04967, EC 1.3.1.10). Catalysed by enoyl-[acyl-carrier protein] reductase I: U0035_06135.
Step 25: Tetradecanoyl-[acp] + Malonyl-[acyl-carrier protein] <=> 3-Oxohexadecanoyl-[acp]. Tetradecanoyl-[acp] + Malonyl-[acyl-carrier protein] <=> 3-Oxohexadecanoyl-[acp] + CO2 + Acyl-carrier protein (R04968, EC 2.3.1.179, 2.3.1.41). Catalysed by 3-oxoacyl-[acyl-carrier-protein] synthase I: U0035_12665, U0035_13730, U0035_13760, U0035_13885; 3-oxoacyl-[acyl-carrier-protein] synthase II: fabF.
Step 26: 3-Oxohexadecanoyl-[acp] <=> (3R)-3-Hydroxypalmitoyl-[acyl-carrier protein]. (3R)-3-Hydroxypalmitoyl-[acyl-carrier protein] + NADP+ <=> 3-Oxohexadecanoyl-[acp] + NADPH + H+ (R04543, EC 1.1.1.100). Catalysed by 3-oxoacyl-[acyl-carrier protein] reductase: fabG, U0035_17625.
Step 27: (3R)-3-Hydroxypalmitoyl-[acyl-carrier protein] <=> trans-Hexadec-2-enoyl-[acp]. (3R)-3-Hydroxypalmitoyl-[acyl-carrier protein] <=> trans-Hexadec-2-enoyl-[acp] + H2O (R04544, EC 4.2.1.59). Catalysed by 3-hydroxyacyl-[acyl-carrier-protein] dehydratase: U0035_13840; UDP-3-O-[3-hydroxymyristoyl] N-acetylglucosamine deacetylase / 3-hydroxyacyl-[acyl-carrier-protein] dehydratase: U0035_09400.
Step 28: trans-Hexadec-2-enoyl-[acp] <=> Hexadecanoyl-[acp]. Hexadecanoyl-[acp] + NAD+ <=> trans-Hexadec-2-enoyl-[acp] + NADH + H+ (R04969, EC 1.3.1.9). Catalysed by enoyl-[acyl-carrier protein] reductase I: U0035_06135; enoyl-[acyl-carrier protein] reductase II: U0035_04770. Alternatively: Hexadecanoyl-[acp] + NADP+ <=> trans-Hexadec-2-enoyl-[acp] + NADPH + H+ (R04970, EC 1.3.1.10). Catalysed by enoyl-[acyl-carrier protein] reductase I: U0035_06135.

## Citrate cycle (TCA cycle, Krebs cycle) (module M00009, complete in this genome)
Step 1: Acetyl-CoA + Oxaloacetate <=> Citrate. Citrate + CoA <=> Acetyl-CoA + H2O + Oxaloacetate (R00351, EC 2.3.3.1, 2.3.3.5). Catalysed by citrate synthase: U0035_07160; 2-methylcitrate synthase: prpC (U0035_08175).
Step 2: Citrate <=> Isocitrate. Citrate <=> cis-Aconitate + H2O (R01325, EC 4.2.1.3). Catalysed by aconitate hydratase: U0035_04820; aconitate hydratase 2 / 2-methylisocitrate dehydratase: U0035_04825. Then: Isocitrate <=> cis-Aconitate + H2O (R01900, EC 4.2.1.3). Catalysed by aconitate hydratase: U0035_04820; aconitate hydratase 2 / 2-methylisocitrate dehydratase: U0035_04825. Alternatively: Citrate <=> Isocitrate (R01324, EC 4.2.1.3). Catalysed by aconitate hydratase: U0035_04820; aconitate hydratase 2 / 2-methylisocitrate dehydratase: U0035_04825.
Step 3: Isocitrate <=> 2-Oxoglutarate. Isocitrate + NADP+ <=> Oxalosuccinate + NADPH + H+ (R01899, EC 1.1.1.42). Catalysed by isocitrate dehydrogenase: U0035_00595. Then: Oxalosuccinate <=> 2-Oxoglutarate + CO2 (R00268, EC 1.1.1.42). Catalysed by isocitrate dehydrogenase: U0035_00595. Alternatively: Isocitrate + NADP+ <=> 2-Oxoglutarate + CO2 + NADPH + H+ (R00267, EC 1.1.1.42). Catalysed by isocitrate dehydrogenase: U0035_00595.
Step 4: 2-Oxoglutarate + Enzyme N6-(lipoyl)lysine => [Dihydrolipoyllysine-residue succinyltransferase] S-succinyldihydrolipoyllysine. 2-Oxoglutarate + Thiamin diphosphate <=> 3-Carboxy-1-hydroxypropyl-ThPP + CO2 (R00621, EC 1.2.4.2). Catalysed by 2-oxoglutarate dehydrogenase E1 component: U0035_07945. Then: 3-Carboxy-1-hydroxypropyl-ThPP + Enzyme N6-(lipoyl)lysine <=> [Dihydrolipoyllysine-residue succinyltransferase] S-succinyldihydrolipoyllysine + Thiamin diphosphate (R03316, EC 1.2.4.2). Catalysed by 2-oxoglutarate dehydrogenase E1 component: U0035_07945. Alternatively: 2-Oxoglutarate + Enzyme N6-(lipoyl)lysine <=> [Dihydrolipoyllysine-residue succinyltransferase] S-succinyldihydrolipoyllysine + CO2 (R01700, EC 1.2.4.2). Catalysed by 2-oxoglutarate dehydrogenase E1 component: U0035_07945.
Step 5: [Dihydrolipoyllysine-residue succinyltransferase] S-succinyldihydrolipoyllysine => Succinyl-CoA + Enzyme N6-(dihydrolipoyl)lysine. Succinyl-CoA + Enzyme N6-(dihydrolipoyl)lysine <=> CoA + [Dihydrolipoyllysine-residue succinyltransferase] S-succinyldihydrolipoyllysine (R02570, EC 2.3.1.61). Catalysed by 2-oxoglutarate dehydrogenase E2 component (dihydrolipoamide succinyltransferase): odhB (U0035_07935), U0035_09240.
Step 6: Enzyme N6-(dihydrolipoyl)lysine <=> Enzyme N6-(lipoyl)lysine. Enzyme N6-(dihydrolipoyl)lysine + NAD+ <=> Enzyme N6-(lipoyl)lysine + NADH + H+ (R07618, EC 1.8.1.4). Catalysed by dihydrolipoyl dehydrogenase: lpdA (U0035_05010).
* Alternative to steps 4-5: 2-Oxoglutarate <=> Succinyl-CoA. 2 Reduced ferredoxin + Succinyl-CoA + CO2 + 2 H+ <=> 2 Oxidized ferredoxin + 2-Oxoglutarate + CoA (R01197, EC 1.2.7.11, 1.2.7.3). Catalysed by 2-oxoglutarate/2-oxoacid ferredoxin oxidoreductase subunit alpha: U0035_11640; 2-oxoglutarate/2-oxoacid ferredoxin oxidoreductase subunit beta: U0035_11310.
Step 7: Succinyl-CoA <=> Succinate. ATP + Succinate + CoA <=> ADP + Orthophosphate + Succinyl-CoA (R00405, EC 6.2.1.5). Catalysed by succinyl-CoA synthetase alpha subunit: sucD (U0035_08150); succinyl-CoA synthetase beta subunit: sucC (U0035_19015).
Step 8: Succinate <=> Fumarate. Quinone + Succinate <=> Hydroquinone + Fumarate (R02164, EC 1.3.5.1). Catalysed by succinate dehydrogenase flavoprotein subunit: U0035_08995; succinate dehydrogenase iron-sulfur subunit: U0035_08985; succinate dehydrogenase cytochrome b subunit: U0035_09000.
Step 9: Fumarate <=> (S)-Malate. (S)-Malate <=> Fumarate + H2O (R01082, EC 4.2.1.2). Catalysed by fumarate hydratase, class II: fumC (U0035_10210).
Step 10: (S)-Malate <=> Oxaloacetate. (S)-Malate + NAD+ <=> Oxaloacetate + NADH + H+ (R00342, EC 1.1.1.37). Catalysed by malate dehydrogenase: mdh (U0035_16590). Alternatively: (S)-Malate + Quinone <=> Oxaloacetate + Hydroquinone (R00361, EC 1.1.5.4). Catalysed by malate dehydrogenase (quinone): mqo (U0035_17615).

## Tetrahydrofolate biosynthesis, GTP => THF (module M00126, complete in this genome)
Step 1: GTP <=> Formamidopyrimidine nucleoside triphosphate. GTP + H2O <=> Formamidopyrimidine nucleoside triphosphate (R00428, EC 3.5.4.16). Catalysed by GTP cyclohydrolase IA: folE (U0035_18290).
Step 2: Formamidopyrimidine nucleoside triphosphate <=> 2,5-Diaminopyrimidine nucleoside triphosphate. Formamidopyrimidine nucleoside triphosphate + H2O <=> 2,5-Diaminopyrimidine nucleoside triphosphate + Formate (R05046, EC 3.5.4.16). Catalysed by GTP cyclohydrolase IA: folE.
Step 3: 2,5-Diaminopyrimidine nucleoside triphosphate <=> 2,5-Diamino-6-(5'-triphosphoryl-3',4'-trihydroxy-2'-oxopentyl)-amino-4-oxopyrimidine (R05048, EC 3.5.4.16). Catalysed by GTP cyclohydrolase IA: folE.
Step 4: 2,5-Diamino-6-(5'-triphosphoryl-3',4'-trihydroxy-2'-oxopentyl)-amino-4-oxopyrimidine <=> 7,8-Dihydroneopterin 3'-triphosphate. 7,8-Dihydroneopterin 3'-triphosphate + H2O <=> 2,5-Diamino-6-(5'-triphosphoryl-3',4'-trihydroxy-2'-oxopentyl)-amino-4-oxopyrimidine (R04639, EC 3.5.4.16). Catalysed by GTP cyclohydrolase IA: folE.
Step 5: 7,8-Dihydroneopterin 3'-triphosphate <=> Dihydroneopterin phosphate. Reaction R04638. No gene is listed for this step.
Step 6: Dihydroneopterin phosphate <=> 7,8-Dihydroneopterin. Reaction R04621. No gene is listed for this step.
* Alternative to steps 5-6: 7,8-Dihydroneopterin 3'-triphosphate <=> 7,8-Dihydroneopterin. 7,8-Dihydroneopterin 3'-triphosphate + 3 H2O <=> 7,8-Dihydroneopterin + 3 Orthophosphate (R04620, EC 3.1.3.1). Catalysed by alkaline phosphatase: U0035_01380, U0035_03240.
Step 7: 7,8-Dihydroneopterin <=> 6-(Hydroxymethyl)-7,8-dihydropterin. 7,8-Dihydroneopterin <=> Glycolaldehyde + 6-(Hydroxymethyl)-7,8-dihydropterin (R03504, EC 4.1.2.25). Catalysed by 7,8-dihydroneopterin aldolase/epimerase/oxygenase: folB (U0035_06225).
Step 8: 6-(Hydroxymethyl)-7,8-dihydropterin <=> 6-Hydroxymethyl-7,8-dihydropterin diphosphate. ATP + 6-(Hydroxymethyl)-7,8-dihydropterin <=> AMP + 6-Hydroxymethyl-7,8-dihydropterin diphosphate (R03503, EC 2.7.6.3). Catalysed by 2-amino-4-hydroxy-6-hydroxymethyldihydropteridine diphosphokinase: folK (U0035_04195).
Step 9: From the product of step 7: 6-(Hydroxymethyl)-7,8-dihydropterin <=> Dihydropteroate. 6-(Hydroxymethyl)-7,8-dihydropterin + 4-Aminobenzoate <=> Dihydropteroate + H2O (R03066, EC 2.5.1.15). Catalysed by dihydropteroate synthase: folP (U0035_04905).
Step 10: From the product of step 8: 6-Hydroxymethyl-7,8-dihydropterin diphosphate <=> Dihydropteroate. 6-Hydroxymethyl-7,8-dihydropterin diphosphate + 4-Aminobenzoate <=> Diphosphate + Dihydropteroate (R03067, EC 2.5.1.15). Catalysed by dihydropteroate synthase: folP.
Step 11: Dihydropteroate <=> Dihydrofolate. ATP + Dihydropteroate + L-Glutamate <=> ADP + Orthophosphate + Dihydrofolate (R02237, EC 6.3.2.12, 6.3.2.17). Catalysed by dihydrofolate synthase / folylpolyglutamate synthase: U0035_16625.
Step 12: Dihydrofolate <=> Tetrahydrofolate. Tetrahydrofolate + NAD+ <=> Dihydrofolate + NADH + H+ (R00936, EC 1.5.1.3). Catalysed by dihydrofolate reductase: U0035_06845. Alternatively: Tetrahydrofolate + NADP+ <=> Dihydrofolate + NADPH + H+ (R00939, EC 1.5.1.3). Catalysed by dihydrofolate reductase: U0035_06845.

## Pentose phosphate pathway (Pentose phosphate cycle) (module M00004, complete in this genome)
Step 1: beta-D-Glucose 6-phosphate <=> D-Glucono-1,5-lactone 6-phosphate. beta-D-Glucose 6-phosphate + NADP+ <=> D-Glucono-1,5-lactone 6-phosphate + NADPH + H+ (R02736, EC 1.1.1.363, 1.1.1.49). Catalysed by glucose-6-phosphate 1-dehydrogenase: zwf (U0035_11380), zwf (U0035_12335). Alternatively: beta-D-Glucose 6-phosphate + NAD+ <=> D-Glucono-1,5-lactone 6-phosphate + NADH + H+ (R10907, EC 1.1.1.363). Catalysed by glucose-6-phosphate 1-dehydrogenase: zwf.
Step 2: D-Glucono-1,5-lactone 6-phosphate <=> 6-Phospho-D-gluconate. D-Glucono-1,5-lactone 6-phosphate + H2O <=> 6-Phospho-D-gluconate (R02035, EC 3.1.1.31). Catalysed by 6-phosphogluconolactonase: pgl (U0035_11385); 6-phosphogluconolactonase: U0035_04170.
Step 3: 6-Phospho-D-gluconate <=> D-Ribulose 5-phosphate. 6-Phospho-D-gluconate + NADP+ <=> D-Ribulose 5-phosphate + CO2 + NADPH + H+ (R01528, EC 1.1.1.44). Catalysed by 6-phosphogluconate dehydrogenase: gndA (U0035_11375), gnd (U0035_12365). Alternatively: 6-Phospho-D-gluconate + NAD+ <=> D-Ribulose 5-phosphate + CO2 + NADH + H+ (R10221, EC 1.1.1.343). Catalysed by 6-phosphogluconate dehydrogenase: gndA, gnd.
Step 4: D-Ribulose 5-phosphate <=> D-Xylulose 5-phosphate (R01529, EC 5.1.3.1). Catalysed by ribulose-phosphate 3-epimerase: rpe (U0035_17455).
Step 5: From the product of step 3: D-Ribulose 5-phosphate <=> D-Ribose 5-phosphate. D-Ribose 5-phosphate <=> D-Ribulose 5-phosphate (R01056, EC 5.3.1.6). Catalysed by ribose 5-phosphate isomerase A: rpiA (U0035_09995); ribose 5-phosphate isomerase B: rpiB (U0035_13575).
Step 6: D-Ribose 5-phosphate + D-Xylulose 5-phosphate <=> Sedoheptulose 7-phosphate + D-Glyceraldehyde 3-phosphate. Sedoheptulose 7-phosphate + D-Glyceraldehyde 3-phosphate <=> D-Ribose 5-phosphate + D-Xylulose 5-phosphate (R01641, EC 2.2.1.1). Catalysed by transketolase: U0035_00930, U0035_00935, U0035_03625, U0035_03630, U0035_09955, U0035_16960.
Step 7: Sedoheptulose 7-phosphate + D-Glyceraldehyde 3-phosphate <=> D-Erythrose 4-phosphate + D-Fructose 6-phosphate (R08575, EC 2.2.1.2). Catalysed by transaldolase: fsa (U0035_10370).
Step 8: D-Erythrose 4-phosphate + D-Xylulose 5-phosphate <=> D-Fructose 6-phosphate + D-Glyceraldehyde 3-phosphate. D-Fructose 6-phosphate + D-Glyceraldehyde 3-phosphate <=> D-Erythrose 4-phosphate + D-Xylulose 5-phosphate (R01067, EC 2.2.1.1). Catalysed by transketolase: U0035_00930, U0035_00935, U0035_03625, U0035_03630, U0035_09955, U0035_16960.
Step 9: D-Fructose 6-phosphate <=> alpha-D-Glucose 6-phosphate. alpha-D-Glucose 6-phosphate <=> D-Fructose 6-phosphate (R13199, EC 5.3.1.9). Catalysed by glucose-6-phosphate isomerase: pgi (U0035_20160).
Step 10: alpha-D-Glucose 6-phosphate <=> beta-D-Glucose 6-phosphate (R02739, EC 5.3.1.9). Catalysed by glucose-6-phosphate isomerase: pgi.

## Valine/isoleucine biosynthesis, pyruvate => valine / 2-oxobutanoate => isoleucine (module M00019, complete in this genome)
Step 1: Pyruvate <=> (S)-2-Acetolactate. (S)-2-Acetolactate + CO2 <=> 2 Pyruvate (R00226, EC 2.2.1.6). Catalysed by acetolactate synthase I/II/III large subunit: ilvB (U0035_18210); acetolactate synthase I/III small subunit: ilvN (U0035_18200).
Step 2: (S)-2-Acetolactate <=> 3-Hydroxy-3-methyl-2-oxobutanoic acid (R05071, EC 1.1.1.86). Catalysed by ketol-acid reductoisomerase: ilvC (U0035_18190).
Step 3: 3-Hydroxy-3-methyl-2-oxobutanoic acid => (R)-2,3-Dihydroxy-3-methylbutanoate. (R)-2,3-Dihydroxy-3-methylbutanoate + NADP+ <=> 3-Hydroxy-3-methyl-2-oxobutanoic acid + NADPH + H+ (R04440, EC 1.1.1.86). Catalysed by ketol-acid reductoisomerase: ilvC.
* Alternative to steps 2-3: (S)-2-Acetolactate => (R)-2,3-Dihydroxy-3-methylbutanoate. (R)-2,3-Dihydroxy-3-methylbutanoate + NADP+ <=> (S)-2-Acetolactate + NADPH + H+ (R04439, EC 1.1.1.86). Catalysed by ketol-acid reductoisomerase: ilvC.
Step 4: (R)-2,3-Dihydroxy-3-methylbutanoate <=> 3-Methyl-2-oxobutanoic acid. (R)-2,3-Dihydroxy-3-methylbutanoate <=> 3-Methyl-2-oxobutanoic acid + H2O (R04441, EC 4.2.1.9). Catalysed by dihydroxy-acid dehydratase: ilvD (U0035_18220).
Step 5: 3-Methyl-2-oxobutanoic acid <=> L-Valine. L-Valine + 2-Oxoglutarate <=> 3-Methyl-2-oxobutanoic acid + L-Glutamate (R01214, EC 2.6.1.42). Catalysed by branched-chain amino acid aminotransferase: U0035_18335, U0035_19875.
Step 6: New starting compound: 2-Oxobutanoate <=> (S)-2-Aceto-2-hydroxybutanoate. Pyruvate + 2-Oxobutanoate <=> (S)-2-Aceto-2-hydroxybutanoate + CO2 (R08648, EC 2.2.1.6). Catalysed by acetolactate synthase I/II/III large subunit: ilvB; acetolactate synthase I/III small subunit: ilvN.
Step 7: (S)-2-Aceto-2-hydroxybutanoate <=> (R)-3-Hydroxy-3-methyl-2-oxopentanoate (R05069, EC 1.1.1.86). Catalysed by ketol-acid reductoisomerase: ilvC.
Step 8: (R)-3-Hydroxy-3-methyl-2-oxopentanoate => (R)-2,3-Dihydroxy-3-methylpentanoate. (R)-2,3-Dihydroxy-3-methylpentanoate + NADP+ <=> (R)-3-Hydroxy-3-methyl-2-oxopentanoate + NADPH + H+ (R05068, EC 1.1.1.86). Catalysed by ketol-acid reductoisomerase: ilvC.
Step 9: (R)-2,3-Dihydroxy-3-methylpentanoate <=> (S)-3-Methyl-2-oxopentanoic acid. (R)-2,3-Dihydroxy-3-methylpentanoate <=> (S)-3-Methyl-2-oxopentanoic acid + H2O (R05070, EC 4.2.1.9). Catalysed by dihydroxy-acid dehydratase: ilvD.
Step 10: (S)-3-Methyl-2-oxopentanoic acid <=> L-Isoleucine. L-Isoleucine + 2-Oxoglutarate <=> (S)-3-Methyl-2-oxopentanoic acid + L-Glutamate (R02199, EC 2.6.1.42). Catalysed by branched-chain amino acid aminotransferase: U0035_18335, U0035_19875.

## De novo purine biosynthesis, PRPP + glutamine => IMP (module M00048, complete in this genome)
Step 1: 5-Phospho-alpha-D-ribose 1-diphosphate + L-Glutamine <=> 5-Phosphoribosylamine. 5-Phosphoribosylamine + Diphosphate + L-Glutamate <=> L-Glutamine + 5-Phospho-alpha-D-ribose 1-diphosphate + H2O (R01072, EC 2.4.2.14). Catalysed by amidophosphoribosyltransferase: U0035_14505.
Step 2: 5-Phosphoribosylamine <=> 5'-Phosphoribosylglycinamide. ATP + 5-Phosphoribosylamine + Glycine <=> ADP + Orthophosphate + 5'-Phosphoribosylglycinamide (R04144, EC 6.3.4.13). Catalysed by phosphoribosylamine---glycine ligase: purD (U0035_16700).
Step 3: 5'-Phosphoribosylglycinamide <=> 5'-Phosphoribosyl-N-formylglycinamide. 10-Formyltetrahydrofolate + 5'-Phosphoribosylglycinamide <=> Tetrahydrofolate + 5'-Phosphoribosyl-N-formylglycinamide (R04325, EC 2.1.2.2). Catalysed by phosphoribosylglycinamide formyltransferase 1: U0035_12860.
Step 4: 5'-Phosphoribosyl-N-formylglycinamide <=> 2-(Formamido)-N1-(5'-phosphoribosyl)acetamidine. ATP + 5'-Phosphoribosyl-N-formylglycinamide + L-Glutamine + H2O <=> ADP + Orthophosphate + 2-(Formamido)-N1-(5'-phosphoribosyl)acetamidine + L-Glutamate (R04463, EC 6.3.5.3). Catalysed by phosphoribosylformylglycinamidine synthase: purL (U0035_20730).
Step 5: 2-(Formamido)-N1-(5'-phosphoribosyl)acetamidine <=> Aminoimidazole ribotide. ATP + 2-(Formamido)-N1-(5'-phosphoribosyl)acetamidine <=> ADP + Orthophosphate + Aminoimidazole ribotide (R04208, EC 6.3.3.1). Catalysed by phosphoribosylformylglycinamidine cyclo-ligase: U0035_06545.
Step 6: Aminoimidazole ribotide <=> 5-Carboxyamino-1-(5-phospho-D-ribosyl)imidazole. ATP + Aminoimidazole ribotide + HCO3- <=> ADP + Orthophosphate + 5-Carboxyamino-1-(5-phospho-D-ribosyl)imidazole (R07404, EC 6.3.4.18). Catalysed by 5-(carboxyamino)imidazole ribonucleotide synthase: U0035_21630.
Step 7: 5-Carboxyamino-1-(5-phospho-D-ribosyl)imidazole <=> 1-(5-Phospho-D-ribosyl)-5-amino-4-imidazolecarboxylate (R07405, EC 5.4.99.18). Catalysed by 5-(carboxyamino)imidazole ribonucleotide mutase: purE (U0035_06620).
Step 8: 1-(5-Phospho-D-ribosyl)-5-amino-4-imidazolecarboxylate <=> 1-(5'-Phosphoribosyl)-5-amino-4-(N-succinocarboxamide)-imidazole. ATP + 1-(5-Phospho-D-ribosyl)-5-amino-4-imidazolecarboxylate + L-Aspartate <=> ADP + Orthophosphate + 1-(5'-Phosphoribosyl)-5-amino-4-(N-succinocarboxamide)-imidazole (R04591, EC 6.3.2.6). Catalysed by phosphoribosylaminoimidazole-succinocarboxamide synthase: U0035_04160.
Step 9: 1-(5'-Phosphoribosyl)-5-amino-4-(N-succinocarboxamide)-imidazole <=> 1-(5'-Phosphoribosyl)-5-amino-4-imidazolecarboxamide. 1-(5'-Phosphoribosyl)-5-amino-4-(N-succinocarboxamide)-imidazole <=> Fumarate + 1-(5'-Phosphoribosyl)-5-amino-4-imidazolecarboxamide (R04559, EC 4.3.2.2). Catalysed by adenylosuccinate lyase: purB (U0035_16880).
Step 10: 1-(5'-Phosphoribosyl)-5-amino-4-imidazolecarboxamide <=> 1-(5'-Phosphoribosyl)-5-formamido-4-imidazolecarboxamide. 10-Formyltetrahydrofolate + 1-(5'-Phosphoribosyl)-5-amino-4-imidazolecarboxamide <=> Tetrahydrofolate + 1-(5'-Phosphoribosyl)-5-formamido-4-imidazolecarboxamide (R04560, EC 2.1.2.3). Catalysed by phosphoribosylaminoimidazolecarboxamide formyltransferase / IMP cyclohydrolase: purH (U0035_10795).
Step 11: 1-(5'-Phosphoribosyl)-5-formamido-4-imidazolecarboxamide <=> IMP. IMP + H2O <=> 1-(5'-Phosphoribosyl)-5-formamido-4-imidazolecarboxamide (R01127, EC 3.5.4.10). Catalysed by phosphoribosylaminoimidazolecarboxamide formyltransferase / IMP cyclohydrolase: purH.

## Glycolysis (Embden-Meyerhof pathway), glucose => pyruvate (module M00001, complete in this genome)
Step 1: alpha-D-Glucose <=> alpha-D-Glucose 6-phosphate. ATP + alpha-D-Glucose <=> ADP + alpha-D-Glucose 6-phosphate (R01786, EC 2.7.1.2). Catalysed by glucokinase: U0035_21590. Alternatively: Polyphosphate + alpha-D-Glucose <=> Polyphosphate + alpha-D-Glucose 6-phosphate (R02189, EC 2.7.1.63). Catalysed by polyphosphate glucokinase: U0035_22455.
Step 2: alpha-D-Glucose 6-phosphate <=> D-Fructose 6-phosphate. Reaction R13199 (pgi), as in step 9 of module M00004.
Step 3: D-Fructose 6-phosphate <=> D-Fructose 1,6-bisphosphate. ATP + D-Fructose 6-phosphate <=> ADP + D-Fructose 1,6-bisphosphate (R00756, EC 2.7.1.11). Catalysed by ATP-dependent phosphofructokinase / diphosphate-dependent phosphofructokinase: U0035_06245.
Step 4: D-Fructose 1,6-bisphosphate <=> Glycerone phosphate + D-Glyceraldehyde 3-phosphate (R01068, EC 4.1.2.13). Catalysed by fructose-bisphosphate aldolase, class II: fbaA (U0035_04935).
Step 5: Glycerone phosphate <=> D-Glyceraldehyde 3-phosphate. D-Glyceraldehyde 3-phosphate <=> Glycerone phosphate (R01015, EC 5.3.1.1). Catalysed by triosephosphate isomerase (TIM): tpiA (U0035_20185).
Step 6: D-Glyceraldehyde 3-phosphate <=> 3-Phospho-D-glyceroyl phosphate. D-Glyceraldehyde 3-phosphate + Orthophosphate + NAD+ <=> 3-Phospho-D-glyceroyl phosphate + NADH + H+ (R01061, EC 1.2.1.12). Catalysed by glyceraldehyde 3-phosphate dehydrogenase (phosphorylating): gap (U0035_04245).
Step 7: 3-Phospho-D-glyceroyl phosphate <=> 3-Phospho-D-glycerate. ATP + 3-Phospho-D-glycerate <=> ADP + 3-Phospho-D-glyceroyl phosphate (R01512, EC 2.7.2.3). Catalysed by phosphoglycerate kinase: U0035_04240.
Step 8: 3-Phospho-D-glycerate <=> 2-Phospho-D-glycerate. 2-Phospho-D-glycerate <=> 3-Phospho-D-glycerate (R01518, EC 5.4.2.12). Catalysed by 2,3-bisphosphoglycerate-independent phosphoglycerate mutase: gpmI (U0035_09570).
Step 9: 2-Phospho-D-glycerate <=> Phosphoenolpyruvate. 2-Phospho-D-glycerate <=> Phosphoenolpyruvate + H2O (R00658, EC 4.2.1.11). Catalysed by enolase 1/2/3: eno (U0035_03930).
Step 10: Phosphoenolpyruvate <=> Pyruvate. ATP + Pyruvate <=> ADP + Phosphoenolpyruvate (R00200, EC 2.7.1.40). Catalysed by pyruvate kinase: pyk (U0035_06250).

## Heme biosynthesis, plants and bacteria, glutamate => heme (module M00121, complete in this genome)
Step 1: L-Glutamate <=> L-Glutamyl-tRNA(Glu). tRNA(Glu) + L-Glutamate + ATP <=> L-Glutamyl-tRNA(Glu) + Diphosphate + AMP (R05578, EC 6.1.1.17). Catalysed by glutamyl-tRNA synthetase: gltX (U0035_16500).
